One subsystem of EMBL GEMs Bilophila wadsworthia ATCC 49260, a genome-scale metabolic model of Bilophila wadsworthia ATCC 49260: 15 reactions and 13 genes.
The model file names no subsystems; reactions are grouped by the subsystem or pathway that their identifiers have in BiGG, VMH, KEGG or MetaCyc, so a group may be only a fragment of its pathway.

- Glycerol 3-phosphate + Ubiquinone-8 -> Dihydroxyacetone phosphate + Ubiquinol-8 in the cytosol. Glycerol-3-phosphate dehydrogenase (ubiquinone-8), encoded by WP_005025262.1 and WP_016360729.1 and WP_034507170.1.
- Glycerol 3-phosphate + Menaquinone 8 -> Dihydroxyacetone phosphate + Menaquinol 8 in the cytosol. Glycerol-3-phosphate dehydrogenase (menaquinone-8), encoded by WP_005025262.1 and WP_016360729.1 and WP_034507170.1.
- Ubiquinone-8 [cytosol] + D-Glucose [periplasm] + H2O [periplasm] -> Ubiquinol-8 [cytosol] + D-Gluconate [periplasm] + H+ [periplasm]. Glucose dehydrogenase (ubiquinone-8 as acceptor) (periplasm), encoded by WP_029434535.1.
- 2 H+ [cytosol] + H2 [cytosol] + Ubiquinone-8 [cytosol] -> Ubiquinol-8 [cytosol] + 2 H+ [extracellular space]. Hydrogenase (ubiquinone-8: 2 protons), encoded by WP_029435626.1 and WP_029435627.1 and WP_029435628.1.
- 2 H+ [cytosol] + H2 [cytosol] + Ubiquinone-8 [cytosol] -> Ubiquinol-8 [cytosol] + 2 H+ [periplasm]. Hydrogenase (ubiquinone-8: 2 protons) (periplasm), encoded by WP_029435626.1 and WP_029435627.1 and WP_029435628.1.
- 2 H+ [cytosol] + H2 [cytosol] + Menaquinone 8 [cytosol] -> Menaquinol 8 [cytosol] + 2 H+ [periplasm]. Hydrogenase (menaquinone8: 2 protons) (periplasm), encoded by WP_029435626.1 and WP_029435627.1 and WP_029435628.1.
- L-Lactate + Ubiquinone-8 -> Pyruvate + Ubiquinol-8 in the cytosol. L-Lactate dehydrogenase (ubiquinone) (EC 1.1.2.3), encoded by WP_029436386.1.
- H2O + Pyruvate + Ubiquinone-8 -> Acetate + CO2 + Ubiquinol-8 in the cytosol. Pyruvate oxidase, encoded by WP_029435939.1.
- L-Lactate + Menaquinone 8 -> Menaquinol 8 + Pyruvate in the cytosol. L-Lactate dehydrogenase (menaquinone) (EC 1.1.2.3), encoded by WP_029436386.1.
- H+ + NADPH + Ubiquinone -> NADP+ + Ubiquinol in the cytosol. QRr, encoded by WP_029434928.1.
- H+ + NADPH + Oxidized thioredoxin -> NADP+ + Reduced thioredoxin in the cytosol. Thioredoxin reductase (NADPH) (EC 1.8.1.9), encoded by WP_005030062.1 or WP_029434748.1 or WP_029435339.1.
- 2-Demethylmenaquinol 8 [cytosol] + Dimethyl sulfoxide [extracellular space] -> 2-Demethylmenaquinone 8 [cytosol] + Dimethyl sulfide [extracellular space] + H2O [extracellular space]. Dimethyl sulfoxide reductase (Demethylmenaquinol 8), no gene assigned.
- 2-Demethylmenaquinone 8 + Glycerol 3-phosphate -> 2-Demethylmenaquinol 8 + Dihydroxyacetone phosphate in the cytosol. Glycerol-3-phosphate dehydrogenase (demethylmenaquinone-8) (EC 1.1.99.5), encoded by WP_005025262.1 and WP_016360729.1 and WP_034507170.1.
- 2-Demethylmenaquinone 8 [cytosol] + 2 H+ [cytosol] + H2 [cytosol] -> 2-Demethylmenaquinol 8 [cytosol] + 2 H+ [extracellular space]. Hydrogenase (Demethylmenaquinone-8: 2 protons) (EC 1.18.99.1), encoded by WP_029435626.1 and WP_029435627.1 and WP_029435628.1.
- 2-Demethylmenaquinone 8 [cytosol] + 2 H+ [cytosol] + H2 [cytosol] -> 2-Demethylmenaquinol 8 [cytosol] + 2 H+ [periplasm]. Hydrogenase (Demethylmenaquinone-8: 2 protons) (periplasm) (EC 1.18.99.1), encoded by WP_029435626.1 and WP_029435627.1 and WP_029435628.1.

Subsystem: Oxidative Phosphorylation